GCA_000012845.1 (dienerlab/2026_strain_course): tunicamycin biosynthesis
Organism: an organism or community that the file does not name
30 reactions and 3 genes.

reaction | equation | compartment | EC | gene rule | PMID
rxn00076_c0: NAD+ phosphohydrolase | H2O + NAD → 2 H+ + AMP + Nicotinamide ribonucleotide | cytosol | 3.6.1.23, 3.6.1.9 | CP000140_1_171 or CP000140_1_3199 | -
rxn01670_c0: Nicotinamide ribonucleotide phosphohydrolase | H2O + Nicotinamide ribonucleotide → Phosphate + N-Ribosylnicotinamide | cytosol | 3.1.3.5 | CP000140_1_2660 | -
rxn00121_c0: FAD nucleotidohydrolase | H2O + FAD → 2 H+ + AMP + FMN | cytosol | 3.6.1.23, 3.6.1.9 | CP000140_1_171 or CP000140_1_3199 | -
rxn00132_c0: Adenosine 5'-monophosphate phosphohydrolase | H2O + AMP → Phosphate + Adenosine | cytosol | 3.1.3.5 | CP000140_1_2660 | -
rxn00212_c0: UDP-glucose glucophosphohydrolase | H2O + UDP-glucose → 2 H+ + UMP + Glucose-1-phosphate | cytosol | 3.6.1.23, 3.6.1.9 | CP000140_1_171 or CP000140_1_3199 | -
rxn00708_c0: Uridine 5'-monophosphate phosphohydrolase | H2O + UMP → Phosphate + Uridine | cytosol | 3.1.3.5 | CP000140_1_2660 | -
rxn00301_c0: GTP diphosphohydrolase (diphosphate-forming) | H2O + GTP → 2 H+ + PPi + GMP | cytosol | 3.6.1.23, 3.6.1.9 | CP000140_1_171 or CP000140_1_3199 | -
rxn00913_c0: Guanosine 5'-monophosphate phosphohydrolase | H2O + GMP → Phosphate + Guanosine | cytosol | 3.1.3.5 | CP000140_1_2660 | -
rxn00359_c0: 3'-phosphoadenylyl-sulfate sulfohydrolase | H2O + 3-phosphoadenylylsulfate → 2 H+ + Adenosine 3-5-bisphosphate + Sulfate | cytosol | 3.6.1.23, 3.6.1.9 | CP000140_1_171 or CP000140_1_3199 | -
rxn00363_c0: Cytidine-5'-monophosphate phosphohydrolase | H2O + CMP → Phosphate + Cytidine | cytosol | 3.1.3.5 | CP000140_1_2660 | -
rxn00463_c0: Uridine triphosphate pyrophosphohydrolase | H2O + UTP → 2 H+ + PPi + UMP | cytosol | 3.6.1.23, 3.6.1.9 | CP000140_1_171 or CP000140_1_3199 | -
rxn00514_c0: Inosine 5'-triphosphate pyrophosphohydrolase | H2O + ITP → 2 H+ + PPi + IMP | cytosol | 3.6.1.23, 3.6.1.9 | CP000140_1_171 or CP000140_1_3199 | -
rxn00831_c0: Inosine 5'-monophosphate phosphohydrolase | H2O + IMP → Phosphate + Inosine | cytosol | 3.1.3.5 | CP000140_1_2660 | -
rxn01145_c0: Thymidylate 5'-phosphohydrolase | H2O + dTMP → Phosphate + Thymidine | cytosol | 3.1.3.5 | CP000140_1_2660 | -
rxn01218_c0: 2'-Deoxycytidine 5'-monophosphate phosphohydrolase | H2O + dCMP → Phosphate + Deoxycytidine | cytosol | 3.1.3.5 | CP000140_1_2660 | -
rxn01351_c0: 2'-Deoxyguanosine 5'-triphosphate diphosphohydrolase | H2O + dGTP → 2 H+ + PPi + dGMP | cytosol | 3.6.1.23, 3.6.1.9 | CP000140_1_171 or CP000140_1_3199 | -
rxn01445_c0: 2'-Deoxyguanosine 5'-monophosphate phosphohydrolase | H2O + dGMP → Phosphate + Deoxyguanosine | cytosol | 3.1.3.5 | CP000140_1_2660 | -
rxn01507_c0: 2'-Deoxyadenosine 5'-monophosphate phosphohydrolase | H2O + dAMP → Phosphate + Deoxyadenosine | cytosol | 3.1.3.5 | CP000140_1_2660 | -
rxn01519_c0: dUTP nucleotidohydrolase | H2O + dUTP → 2 H+ + PPi + dUMP | cytosol | 3.6.1.23, 3.6.1.9 | CP000140_1_171 or CP000140_1_3199 | -
rxn01521_c0: 2'-Deoxyuridine 5'-monophosphate phosphohydrolase | H2O + dUMP → Phosphate + Deoxyuridine | cytosol | 3.1.3.5 | CP000140_1_2660 | -
rxn01962_c0: XTP pyrophosphohydrolase | H2O + XTP → 2 H+ + PPi + XMP | cytosol | 3.6.1.23, 3.6.1.9 | CP000140_1_171 or CP000140_1_3199 | -
rxn01961_c0: Xanthosine 5'-phosphate phosphohydrolase | H2O + XMP → Phosphate + Xanthosine | cytosol | 3.1.3.5 | CP000140_1_2660 | -
rxn02154_c0: Deamino-NAD+ nucleotidohydrolase | H2O + Deamido-NAD → 2 H+ + AMP + Nicotinate ribonucleotide | cytosol | 3.6.1.23, 3.6.1.9 | CP000140_1_171 or CP000140_1_3199 | -
rxn02400_c0: Nicotinate D-ribonucleotide phosphohydrolase | H2O + Nicotinate ribonucleotide → Phosphate + Nicotinate D-ribonucleoside | cytosol | 3.1.3.5 | CP000140_1_2660 | -
rxn02176_c0: Dephospho-CoA nucleotidohydrolase | H2O + Dephospho-CoA → 2 H+ + AMP + Phosphopantetheine | cytosol | 3.6.1.23, 3.6.1.9 | CP000140_1_171 or CP000140_1_3199 | -
rxn02518_c0: 2'-Deoxyinosine-5'-triphosphate pyrophosphohydrolase | H2O + dITP → 2 H+ + PPi + dIMP | cytosol | 3.6.1.23, 3.6.1.9 | CP000140_1_171 or CP000140_1_3199 | -
rxn09010_c0: 5'-nucleotidase (dIMP) | H2O + dIMP → Phosphate + Deoxyinosine | cytosol | 3.1.3.5 | CP000140_1_2660 | -
rxn05050_c0: 5'-ribonucleotide phosphohydrolase | H2O + 5'-Ribonucleotide → H+ + Phosphate + Ribonucleoside | cytosol | 3.1.3.5 | CP000140_1_2660 | -
rxn05763_c0: Dinucleotide nucleotidohydrolase | H2O + Dinucleotide → 2 Mononucleotide | cytosol | 3.6.1.23, 3.6.1.9 | CP000140_1_171 or CP000140_1_3199 | -
rxn11771_c0: inosine triphosphate pyrophosphatase | H2O + 6-Thioinosine-5'-triphosphate → H+ + PPi + 6-Thioinosine 5'-monophosphate | cytosol | 3.6.1.23, 3.6.1.9 | CP000140_1_171 or CP000140_1_3199 | -

Genes: CP000140_1_171, CP000140_1_3199, CP000140_1_2660